output_orthofinder_from_LF82 (PaulineGHG/aucomana), a genome-scale metabolic model of an organism or community that the file does not name: subsystems with one or two reactions (part 5 of 5)

1. 3-demethylubiquinone-7 3-O-methyltransferase
   S-adenosyl-L-methionine + 3-demethylubiquinol-7 => H+ + ubiquinol-7 + S-adenosyl-L-homocysteine  (cytosol)
   Genes: EC042_2472
Subsystem: ubiquinol-7 biosynthesis (eukaryotic)

1. 3-demethylubiquinone-7 3-O-methyltransferase
   S-adenosyl-L-methionine + 3-demethylubiquinol-7 => H+ + ubiquinol-7 + S-adenosyl-L-homocysteine  (cytosol)
   Genes: EC042_2472
Subsystem: ubiquinol-7 biosynthesis (prokaryotic)

1. 3-demethylubiquinone-9 3-methyltransferase
   S-adenosyl-L-methionine + 3-demethylubiquinol-10 => H+ + ubiquinol-10 + S-adenosyl-L-homocysteine  (cytosol)
   Genes: EC042_2472
Subsystem: ubiquinol-10 biosynthesis (eukaryotic)

1. 3-demethylubiquinone-9 3-methyltransferase
   S-adenosyl-L-methionine + 3-demethylubiquinol-10 => H+ + ubiquinol-10 + S-adenosyl-L-homocysteine  (cytosol)
   Genes: EC042_2472
Subsystem: ubiquinol-10 biosynthesis (prokaryotic)

1. FMN reductase
   FMN + NADH + 2 H+ => FMNH2 + NAD+  (cytosol)
   Genes: (EC042_1028) or (EC042_1082)
Subsystem: dibenzothiophene desulfurization

1. 3-oxo-hexanoyl-[acyl-carrier protein] synthase
   a butanoyl-[acp] + a malonyl-[acp] + H+ => a 3-oxohexanoyl-[acp] + CO2 + a soluble [acyl-carrier protein]  (cytosol)
   Genes: EC042_2564
2. 3-oxo-octanoyl-[acyl-carrier protein] synthase
   a hexanoyl-[acp] + a malonyl-[acp] + H+ => a 3-oxooctanoyl-[acp] + CO2 + a soluble [acyl-carrier protein]  (cytosol)
   Genes: EC042_2564
Subsystem: octanoyl-[acyl-carrier protein] biosynthesis (mitochondria, yeast)

1. Long-chain-fatty-acid--CoA ligase
   palmitate + CoA + ATP => palmitoyl-CoA + diphosphate + AMP  (cytosol)
   Genes: EC042_1970
Subsystem: sphingosine and sphingosine-1-phosphate metabolism

1. Long-chain-fatty-acid--CoA ligase
   palmitate + CoA + ATP => palmitoyl-CoA + diphosphate + AMP  (cytosol)
   Genes: EC042_1970
Subsystem: ceramide and sphingolipid recycling and degradation (yeast)

1. Long-chain-fatty-acid--CoA ligase
   palmitate + CoA + ATP => palmitoyl-CoA + diphosphate + AMP  (cytosol)
   Genes: EC042_1970
Subsystem: stearate biosynthesis I (animals and fungi)

1. Long-chain-fatty-acid--CoA ligase
   oleate + CoA + ATP => oleoyl-CoA + AMP + diphosphate  (cytosol)
   Genes: EC042_1970
Subsystem: linoleate biosynthesis II (animals)

1. Long-chain-fatty-acid--CoA ligase
   oleate + CoA + ATP => oleoyl-CoA + AMP + diphosphate  (cytosol)
   Genes: EC042_1970
Subsystem: oleate biosynthesis I (plants)

1. Arsenate reductase
   arsenate + glutathione + a glutaredoxin dithiol + 2 H+ => arsenous acid + a [glutaredoxin]-glutathione disulfide + H2O  (cytosol)
   Genes: EC042_3788
Subsystem: arsenate detoxification I

1. Arsenate reductase
   arsenate + glutathione + a glutaredoxin dithiol + 2 H+ => arsenous acid + a [glutaredoxin]-glutathione disulfide + H2O  (cytosol)
   Genes: EC042_3788
Subsystem: arsenate detoxification III

1. Arsenate reductase
   arsenate + glutathione + a glutaredoxin dithiol + 2 H+ => arsenous acid + a [glutaredoxin]-glutathione disulfide + H2O  (cytosol)
   Genes: EC042_3788
Subsystem: arsenic detoxification (yeast)

1. Arsenate reductase
   arsenate + glutathione + a glutaredoxin dithiol + 2 H+ => arsenous acid + a [glutaredoxin]-glutathione disulfide + H2O  (cytosol)
   Genes: EC042_3788
Subsystem: arsenic detoxification (plants)

1. carboxymethylenebutenolidase
   2-chloro-cis-dienelactone + H2O => H+ + 2-chloromaleylacetate  (cytosol)
   Genes: EC042_4210
Subsystem: 3,5-dichlorocatechol degradation

1. carboxymethylenebutenolidase
   trans-dienelactone + H2O => H+ + 2-maleylacetate  (cytosol)
   Genes: EC042_4210
Subsystem: 3-chlorocatechol degradation I (ortho)

1. carboxymethylenebutenolidase
   5-chloro-trans-dienelactone + H2O => 5-chloromaleylacetate + H+  (cytosol)
   Genes: EC042_4210
Subsystem: 4,5-dichlorocatechol degradation

1. carboxymethylenebutenolidase
   2,5-dichloro-trans-dienelactone + H2O => 2,5-dichloromaleylacetate + H+  (cytosol)
   Genes: EC042_4210
Subsystem: 3,4,6-trichlorocatechol degradation

1. Spermidine N(1)-acetyltransferase
   acetyl-CoA + spermine => N1-acetylspermine + CoA + H+  (cytosol)
   Genes: EC042_1731
2. Spermidine N(1)-acetyltransferase
   acetyl-CoA + spermidine => N1-acetylspermidine + H+ + CoA  (cytosol)
   Genes: EC042_1731
Subsystem: spermine and spermidine degradation I

1. Queuine tRNA-ribosyltransferase
   a guanine34 in tRNA + preQ1 => a 7-aminomethyl-7-deazaguanosine34 in tRNA + guanine  (cytosol)
   Genes: EC042_0439
2. S-adenosylmethionine:tRNA ribosyltransferase-isomerase
   S-adenosyl-L-methionine + a 7-aminomethyl-7-deazaguanosine34 in tRNA => an epoxyqueuosine34 in tRNA + adenine + L-methionine + H+  (cytosol)
   Genes: EC042_0438
Subsystem: queuosine biosynthesis III (queuosine salvage)

1. Formyl-coenzyme A transferase
   formyl-CoA + oxalate <=> formate + oxalyl-CoA  (cytosol)
   Genes: EC042_2594
Subsystem: oxalate degradation II

1. Tryptophan synthase
   (1S,2R)-1-C-(indol-3-yl)glycerol 3-phosphate <=> indole + D-glyceraldehyde 3-phosphate  (cytosol)
   Genes: (EC042_1386) or (EC042_1387)
Subsystem: DIBOA-glucoside biosynthesis

1. alpha-ketoglutarate-dependent taurine dioxygenase
   taurine + 2-oxoglutarate + dioxygen => H+ + sulfite + 2-aminoacetaldehyde + succinate + CO2  (cytosol)
   Genes: EC042_0402
Subsystem: taurine degradation IV

1. cysteine desulfurase (tRNA sulfurtransferase), PLP-dependent
   L-cysteine + an [L-cysteine desulfurase]-L-cysteine => L-alanine + an [L-cysteine desulfurase]-S-sulfanyl-L-cysteine  (cytosol)
   Genes: EC042_2734
Subsystem: L-alanine biosynthesis III

1. cysteine desulfurase (tRNA sulfurtransferase), PLP-dependent
   L-cysteine + an [L-cysteine desulfurase]-L-cysteine => L-alanine + an [L-cysteine desulfurase]-S-sulfanyl-L-cysteine  (cytosol)
   Genes: EC042_2734
Subsystem: molybdopterin biosynthesis

1. cysteine desulfurase (tRNA sulfurtransferase), PLP-dependent
   L-cysteine + an [L-cysteine desulfurase]-L-cysteine => L-alanine + an [L-cysteine desulfurase]-S-sulfanyl-L-cysteine  (cytosol)
   Genes: EC042_2734
Subsystem: tRNA-uridine 2-thiolation (mammalian mitochondria)

1. cysteine desulfurase (tRNA sulfurtransferase), PLP-dependent
   L-cysteine + an [L-cysteine desulfurase]-L-cysteine => L-alanine + an [L-cysteine desulfurase]-S-sulfanyl-L-cysteine  (cytosol)
   Genes: EC042_2734
Subsystem: tRNA-uridine 2-thiolation (yeast mitochondria)

1. cysteine desulfurase (tRNA sulfurtransferase), PLP-dependent
   L-cysteine + an [L-cysteine desulfurase]-L-cysteine => L-alanine + an [L-cysteine desulfurase]-S-sulfanyl-L-cysteine  (cytosol)
   Genes: EC042_2734
Subsystem: tRNA-uridine 2-thiolation (cytoplasmic)

1. cysteine desulfurase (tRNA sulfurtransferase), PLP-dependent
   L-cysteine + an [L-cysteine desulfurase]-L-cysteine => L-alanine + an [L-cysteine desulfurase]-S-sulfanyl-L-cysteine  (cytosol)
   Genes: EC042_2734
Subsystem: tRNA-uridine 2-thiolation (thermophilic bacteria)

1. Formate hydrogenlyase
   formate + an oxidized hydrogenase 3 => CO2 + a reduced hydrogenase 3  (cytosol)
   Genes: (EC042_2917) or (EC042_2913) or (EC042_2918) or (EC042_2914) or (EC042_2916) or (EC042_2688 and EC042_2915)
Subsystem: methanol oxidation to carbon dioxide

1. Respiratory nitrate reductase 2
   nitrate [cytosol] + 2 H+ [cytosol] + a menaquinol [cytosol] => nitrite [cytosol] + H2O [cytosol] + a menaquinone [cytosol] + 2 H+ [extracellular]
   Genes: (EC042_1596) or (EC042_1597) or (EC042_1594)
Subsystem: nitrate reduction VIII (dissimilatory)

1. Phosphoheptose isomerase
   D-sedoheptulose 7-phosphate => D-glycero-D-manno-heptose 7-phosphate  (cytosol)
   Genes: EC042_0239
Subsystem: GDP-D-glycero-alpha-D-manno-heptose biosynthesis

1. acetyl-coenzyme A carboxylase carboxyl transferase
   acetyl-CoA + a [carboxyl-carrier protein dimer]-N6-carboxybiotinyl-L-lysine => malonyl-CoA + a [biotin carboxyl-carrier-protein dimer]-N6-biotinyl-L-lysine  (cytosol)
   Genes: (EC042_2557) or (EC042_0183) or (EC042_3539)
Subsystem: candicidin biosynthesis

1. Lipoate-protein ligase A
   a [lipoyl-carrier protein]-L-lysine + octanoate + ATP => a [lipoyl-carrier protein] N6-octanoyl-L-lysine + AMP + diphosphate + H+  (cytosol)
   Genes: EC042_4883
2. Lipoyl synthase
   a [lipoyl-carrier protein] N6-octanoyl-L-lysine + 2 a reduced ferredoxin [iron-sulfur] cluster + 2 S-adenosyl-L-methionine + an [Fe-S] cluster scaffold protein carrying a [4Fe-4S]+2 cluster + 6 H+ => a [lipoyl-carrier protein]-N6-[(R)-dihydrolipoyl]-L-lysine + 2 5'-deoxyadenosine + 2 L-methionine + 2 S2- + an [Fe-S] cluster scaffold protein + 4 Fe2+ + 2 an oxidized ferredoxin [iron-sulfur] cluster  (cytosol)
   Genes: EC042_0663
Subsystem: lipoate biosynthesis and incorporation II

1. Carbonic anhydrase 2
   hydrogencarbonate + H+ <=> CO2 + H2O  (cytosol)
   Genes: EC042_0125
Subsystem: cyanate degradation

1. Muramoyltetrapeptide carboxypeptidase
   L-alanyl-γ-D-glutamyl-meso-2,6-diaminopimeloyl-D-alanine + H2O => L-alanyl-γ-D-glutamyl-meso-diaminopimelate + D-alanine  (cytosol)
   Genes: EC042_1243
Subsystem: muropeptide degradation

1. hydrogen:menaquinone oxidoreductase
   a menaquinone [cytosol] + 2 H+ [cytosol] + H2 [extracellular] <=> a menaquinol [cytosol] + 2 H+ [extracellular]
   Genes: (EC042_3287) or (EC042_3286) or (EC042_3285) or (EC042_3284) or (EC042_1059)
Subsystem: hydrogen to trimethylamine N-oxide electron transfer

1. sn-glycerol 3-phosphate:ubiquinone oxidoreductase
   a ubiquinone + sn-glycerol 3-phosphate => an ubiquinol + glycerone phosphate  (cytosol)
   Genes: EC042_3686
2. Cytochrome o ubiquinol oxidase protein cyoD
   dioxygen [cytosol] + 5 H+ [cytosol] + 2 an ubiquinol [cytosol] => 2 H2O [cytosol] + 2 a ubiquinone [cytosol] + 5 H+ [extracellular]
   Genes: (EC042_0468) or (EC042_0467)
Subsystem: glycerol-3-phosphate to cytochrome bo oxidase electron transfer

1. Cytochrome bd-II oxidase
   2 an ubiquinol [cytosol] + dioxygen [cytosol] + 4 H+ [cytosol] => 2 a ubiquinone [cytosol] + 4 H+ [extracellular] + 2 H2O [cytosol]
   Genes: (EC042_1063) or (EC042_0760) or (EC042_1064) or (EC042_0759) or (EC042_3518)
Subsystem: NADH to cytochrome bd oxidase electron transfer II

1. Cytochrome bd-II oxidase
   2 an ubiquinol [cytosol] + dioxygen [cytosol] + 4 H+ [cytosol] => 2 a ubiquinone [cytosol] + 4 H+ [extracellular] + 2 H2O [cytosol]
   Genes: (EC042_1063) or (EC042_0760) or (EC042_1064) or (EC042_0759) or (EC042_3518)
2. Succinate dehydrogenase cytochrome b556 subunit
   a ubiquinone + succinate => an ubiquinol + fumarate  (cytosol)
   Genes: (EC042_0740) or (EC042_0741) or (EC042_0739) or (EC042_0742)
Subsystem: succinate to cytochrome bd oxidase electron transfer

1. Cytochrome o ubiquinol oxidase protein cyoD
   dioxygen [cytosol] + 5 H+ [cytosol] + 2 an ubiquinol [cytosol] => 2 H2O [cytosol] + 2 a ubiquinone [cytosol] + 5 H+ [extracellular]
   Genes: (EC042_0468) or (EC042_0467)
Subsystem: proline to cytochrome bo oxidase electron transfer

1. Cytochrome o ubiquinol oxidase protein cyoD
   dioxygen [cytosol] + 5 H+ [cytosol] + 2 an ubiquinol [cytosol] => 2 H2O [cytosol] + 2 a ubiquinone [cytosol] + 5 H+ [extracellular]
   Genes: (EC042_0468) or (EC042_0467)
2. Succinate dehydrogenase cytochrome b556 subunit
   a ubiquinone + succinate => an ubiquinol + fumarate  (cytosol)
   Genes: (EC042_0740) or (EC042_0741) or (EC042_0739) or (EC042_0742)
Subsystem: succinate to cytochrome bo oxidase electron transfer

1. Cytochrome o ubiquinol oxidase protein cyoD
   dioxygen [cytosol] + 5 H+ [cytosol] + 2 an ubiquinol [cytosol] => 2 H2O [cytosol] + 2 a ubiquinone [cytosol] + 5 H+ [extracellular]
   Genes: (EC042_0468) or (EC042_0467)
Subsystem: D-lactate to cytochrome bo oxidase electron transfer

1. Cytochrome o ubiquinol oxidase protein cyoD
   dioxygen [cytosol] + 5 H+ [cytosol] + 2 an ubiquinol [cytosol] => 2 H2O [cytosol] + 2 a ubiquinone [cytosol] + 5 H+ [extracellular]
   Genes: (EC042_0468) or (EC042_0467)
Subsystem: NADH to cytochrome bo oxidase electron transfer II

1. acyl-CoA thioesterase 2
   (3E,5Z)-tetradeca-3,5-dienoyl-CoA + H2O => H+ + (3E,5Z)-tetradecadienoate + CoA  (cytosol)
   Genes: EC042_0490
Subsystem: oleate beta-oxidation (thioesterase-dependent, yeast)

1. tRNA delta(2)-isopentenylpyrophosphate transferase
   an adenosine37 in tRNA + prenyl diphosphate => N6-(3-methylbut-2-en-1-yl)-adenosine37 in tRNA + diphosphate  (cytosol)
   Genes: EC042_4644
Subsystem: cis-zeatin biosynthesis

1. Quinoprotein glucose dehydrogenase
   a ubiquinone [cytosol] + D-glucopyranose [extracellular] => an ubiquinol [cytosol] + D-glucono-1,5-lactone [extracellular]
   Genes: EC042_0123
Subsystem: glucose degradation (oxidative)

1. Nitrite reductase [Nad(P)H]
   nitrite + 3 NAD(P)H + 5 H+ => ammonium + 3 NAD(P)+ + 2 H2O  (cytosol)
   Genes: (EC042_3628) or (EC042_3627)
Subsystem: nitrate reduction V (assimilatory)

1. Nitrite reductase [Nad(P)H]
   nitrite + 3 NAD(P)H + 5 H+ => ammonium + 3 NAD(P)+ + 2 H2O  (cytosol)
   Genes: (EC042_3628) or (EC042_3627)
Subsystem: alkylnitronates degradation

1. 6-phospho-beta-glucosidase ascB
   N-monoacetylchitobiose 6'-phosphate + H2O => N-acetyl-D-glucosamine 6-phosphate + D-glucosamine  (cytosol)
   Genes: (EC042_2909) or (EC042_3113) or (EC042_1899)
Subsystem: chitobiose degradation

1. glutaredoxin-2
   a protein with a disulfide bond + a glutaredoxin dithiol => a protein with reduced L-cysteine residues + an oxidized glutaredoxin  (cytosol)
   Genes: (EC042_1131) or (EC042_3920)
Subsystem: glutathione-glutaredoxin redox reactions

1. Uncharacterized Nudix hydrolase ymfB
   prenyl diphosphate + H2O => prenyl phosphate + phosphate + H+  (cytosol)
   Genes: EC042_1205
Subsystem: prenylated FMNH2 biosynthesis

1. Xanthine dehydrogenase
   xanthine + H2O + NAD+ <=> urate + NADH + H+  (cytosol)
   Genes: (EC042_3077) or (EC042_3079) or (EC042_3078)
Subsystem: theophylline degradation

1. Xanthine dehydrogenase
   xanthine + H2O + NAD+ <=> urate + NADH + H+  (cytosol)
   Genes: (EC042_3077) or (EC042_3079) or (EC042_3078)
Subsystem: caffeine degradation III (bacteria, via demethylation)

1. Lipoyltransferase
   an octanoyl-[acp] + a [lipoyl-carrier protein]-L-lysine => a [lipoyl-carrier protein] N6-octanoyl-L-lysine + a soluble [acyl-carrier protein] + H+  (cytosol)
   Genes: EC042_0665
2. Lipoyl synthase
   a [lipoyl-carrier protein] N6-octanoyl-L-lysine + 2 a reduced ferredoxin [iron-sulfur] cluster + 2 S-adenosyl-L-methionine + an [Fe-S] cluster scaffold protein carrying a [4Fe-4S]+2 cluster + 6 H+ => a [lipoyl-carrier protein]-N6-[(R)-dihydrolipoyl]-L-lysine + 2 5'-deoxyadenosine + 2 L-methionine + 2 S2- + an [Fe-S] cluster scaffold protein + 4 Fe2+ + 2 an oxidized ferredoxin [iron-sulfur] cluster  (cytosol)
   Genes: EC042_0663
Subsystem: lipoate biosynthesis and incorporation I

1. aldo/keto reductase
   a 3,5,7,9,11,13,15-hepta-oxo-hexadecanoyl-[PKS-acp] + NADPH + H+ => 9-hydroxy-3,5,7,11,13,15-hexaoxohexadecanoyl-[PKS-acp] + NADP+  (cytosol)
   Genes: EC042_0331
Subsystem: actinorhodin biosynthesis

1. Succinate dehydrogenase hydrophobic membrane anchor
   succinate [extracellular] + a plastoquinone [cytosol] => fumarate [extracellular] + a plastoquinol [cytosol]
   Genes: (EC042_0740) or (EC042_0741) or (EC042_0742)
Subsystem: succinate to plastoquinol oxidase

1. Succinate dehydrogenase hydrophobic membrane anchor
   succinate [extracellular] + a plastoquinone [cytosol] => fumarate [extracellular] + a plastoquinol [cytosol]
   Genes: (EC042_0740) or (EC042_0741) or (EC042_0742)
Subsystem: succinate to chytochrome c oxidase via cytochrome c6

1. Succinate dehydrogenase hydrophobic membrane anchor
   succinate [extracellular] + a plastoquinone [cytosol] => fumarate [extracellular] + a plastoquinol [cytosol]
   Genes: (EC042_0740) or (EC042_0741) or (EC042_0742)
Subsystem: succinate to cytochrome c oxidase via plastocyanin

1. 3-demethylubiquinol-6 3-O-methyltransferase
   S-adenosyl-L-methionine + 3-demethylubiquinol-6 => H+ + ubiquinol-6 + S-adenosyl-L-homocysteine  (cytosol)
   Genes: EC042_2472
Subsystem: ubiquinol-6 biosynthesis from 4-aminobenzoate (yeast)

1. 3-demethylubiquinol-6 3-O-methyltransferase
   S-adenosyl-L-methionine + 3-demethylubiquinol-6 => H+ + ubiquinol-6 + S-adenosyl-L-homocysteine  (cytosol)
   Genes: EC042_2472
Subsystem: ubiquinol-6 biosynthesis from 4-hydroxybenzoate (eukaryotic)

1. S-adenosylmethionine synthetase
   ATP + H2O + L-methionine => S-adenosyl-L-methionine + phosphate + diphosphate  (cytosol)
   Genes: EC042_3149
Subsystem: L-methionine degradation I (to L-homocysteine)

1. S-adenosylmethionine synthetase
   ATP + H2O + L-methionine => S-adenosyl-L-methionine + phosphate + diphosphate  (cytosol)
   Genes: EC042_3149
Subsystem: 2'-deoxymugineic acid phytosiderophore biosynthesis

1. S-adenosylmethionine synthetase
   ATP + H2O + L-methionine => S-adenosyl-L-methionine + phosphate + diphosphate  (cytosol)
   Genes: EC042_3149
Subsystem: ethylene biosynthesis I (plants)

1. S-adenosylmethionine synthetase
   ATP + H2O + L-methionine => S-adenosyl-L-methionine + phosphate + diphosphate  (cytosol)
   Genes: EC042_3149
Subsystem: S-adenosyl-L-methionine biosynthesis

1. S-adenosylmethionine decarboxylase proenzyme
   S-adenosyl-L-methionine + H+ => CO2 + S-adenosyl 3-(methylsulfanyl)propylamine  (cytosol)
   Genes: EC042_0119
2. Spermidine synthase
   putrescine + S-adenosyl 3-(methylsulfanyl)propylamine <=> H+ + spermidine + S-methyl-5'-thioadenosine  (cytosol)
   Genes: EC042_0120
Subsystem: spermidine biosynthesis I

1. S-adenosylmethionine decarboxylase proenzyme
   S-adenosyl-L-methionine + H+ => CO2 + S-adenosyl 3-(methylsulfanyl)propylamine  (cytosol)
   Genes: EC042_0119
Subsystem: spermine biosynthesis

1. Fructose-bisphosphate aldolase class 2
   D-sedoheptulose 1,7-bisphosphate <=> glycerone phosphate + D-erythrose 4-phosphate  (cytosol)
   Genes: (EC042_3134) or (EC042_3768)
Subsystem: sedoheptulose bisphosphate bypass

1. Serine acetyltransferase
   L-serine + acetyl-CoA => O-acetyl-L-serine + CoA  (cytosol)
   Genes: EC042_3917
Subsystem: N-3-oxalyl-L-2,3-diaminopropanoate biosynthesis

1. Serine acetyltransferase
   L-serine + acetyl-CoA => O-acetyl-L-serine + CoA  (cytosol)
   Genes: EC042_3917
Subsystem: seleno-amino acid biosynthesis (plants)

1. Serine acetyltransferase
   L-serine + acetyl-CoA => O-acetyl-L-serine + CoA  (cytosol)
   Genes: EC042_3917
Subsystem: D-cycloserine biosynthesis

1. Serine acetyltransferase
   L-serine + acetyl-CoA => O-acetyl-L-serine + CoA  (cytosol)
   Genes: EC042_3917
2. Cysteine synthase B
   O-acetyl-L-serine + thiosulfate <=> H+ + S-sulfo-L-cysteine + acetate  (cytosol)
   Genes: EC042_2630
Subsystem: L-cysteine biosynthesis VII (from S-sulfo-L-cysteine)

1. Quinate/shikimate dehydrogenase
   shikimate + a quinone => 3-dehydroshikimate + a quinol  (cytosol)
   Genes: EC042_1859
Subsystem: shikimate degradation I

1. Sorbitol-6-phosphate 2-dehydrogenase
   D-sorbitol 6-phosphate + NAD+ <=> keto-D-fructose 6-phosphate + NADH + H+  (cytosol)
   Genes: (EC042_2898) or (EC042_4389)
Subsystem: D-sorbitol degradation II

1. Sorbitol-6-phosphate 2-dehydrogenase
   D-sorbitol 6-phosphate + NAD+ <=> keto-D-fructose 6-phosphate + NADH + H+  (cytosol)
   Genes: (EC042_2898) or (EC042_4389)
Subsystem: L-sorbose degradation

1. Succinyl-CoA ligase [adP-forming] subunit alpha
   succinate + CoA + ATP <=> succinyl-CoA + ADP + phosphate  (cytosol)
   Genes: EC042_0746
Subsystem: pyruvate fermentation to acetate V

1. Succinyl-CoA ligase [adP-forming] subunit alpha
   succinate + CoA + ATP <=> succinyl-CoA + ADP + phosphate  (cytosol)
   Genes: EC042_0746
Subsystem: pyruvate fermentation to acetate VI

1. Succinate dehydrogenase cytochrome b556 subunit
   a ubiquinone + succinate => an ubiquinol + fumarate  (cytosol)
   Genes: (EC042_0740) or (EC042_0741) or (EC042_0739) or (EC042_0742)
Subsystem: aerobic respiration II (cytochrome c) (yeast)

1. Succinate-semialdehyde dehydrogenase [NadP+]
   succinate semialdehyde + H2O + NADP+ => succinate + NADPH + 2 H+  (cytosol)
   Genes: EC042_2858
Subsystem: nicotine degradation I (pyridine pathway)

1. Succinate-semialdehyde dehydrogenase [NadP+]
   succinate semialdehyde + H2O + NADP+ => succinate + NADPH + 2 H+  (cytosol)
   Genes: EC042_2858
Subsystem: nicotine degradation II (pyrrolidine pathway)

1. Succinate-semialdehyde dehydrogenase [NadP+]
   succinate semialdehyde + H2O + NADP+ => succinate + NADPH + 2 H+  (cytosol)
   Genes: EC042_2858
Subsystem: 4-aminobutanoate degradation II

1. Succinate-semialdehyde dehydrogenase [NadP+]
   succinate semialdehyde + H2O + NADP+ => succinate + NADPH + 2 H+  (cytosol)
   Genes: EC042_2858
Subsystem: 4-hydroxyphenylacetate degradation

1. Sulfate adenylyltransferase
   H+ + ATP + sulfate <=> adenosine 5'-phosphosulfate + diphosphate  (cytosol)
   Genes: (EC042_2946) or (EC042_2945)
Subsystem: dissimilatory sulfate reduction I (to hydrogen sufide))

1. Sulfate adenylyltransferase
   H+ + ATP + sulfate <=> adenosine 5'-phosphosulfate + diphosphate  (cytosol)
   Genes: (EC042_2946) or (EC042_2945)
Subsystem: assimilatory sulfate reduction II

1. Sulfate adenylyltransferase
   H+ + ATP + sulfate <=> adenosine 5'-phosphosulfate + diphosphate  (cytosol)
   Genes: (EC042_2946) or (EC042_2945)
Subsystem: sulfite oxidation III

1. Sulfate adenylyltransferase
   H+ + ATP + sulfate <=> adenosine 5'-phosphosulfate + diphosphate  (cytosol)
   Genes: (EC042_2946) or (EC042_2945)
2. Sulfite reductase [NadPH]
   sulfite + 3 NADPH + 5 H+ => hydrogen sulfide + 3 H2O + 3 NADP+  (cytosol)
   Genes: (EC042_2958) or (EC042_2959)
Subsystem: assimilatory sulfate reduction III

1. Superoxide dismutase [Cu-Zn]
   2 superoxide + 2 H+ => hydrogen peroxide + dioxygen  (cytosol)
   Genes: (EC042_4281) or (EC042_1825) or (EC042_1816)
Subsystem: ethylene biosynthesis III (microbes)

1. tagatose 6-phosphate kinase gatZ
   D-tagatofuranose 6-phosphate + ATP => H+ + D-tagatofuranose 1,6-bisphosphate + ADP  (cytosol)
   Genes: (EC042_3423) or (EC042_2327)
2. Tagatose-1,6-bisphosphate aldolase gatY
   D-tagatofuranose 1,6-bisphosphate => glycerone phosphate + D-glyceraldehyde 3-phosphate  (cytosol)
   Genes: (EC042_3431) or (EC042_2328)
Subsystem: lactose and galactose degradation I

1. Thiamine kinase
   thiamine + ATP => H+ + thiamine phosphate + ADP  (cytosol)
   Genes: EC042_1176
2. Thiamine-monophosphate kinase
   thiamine phosphate + ATP => thiamine diphosphate + ADP  (cytosol)
   Genes: EC042_0452
Subsystem: thiamine salvage I

1. Thiamine-phosphate pyrophosphorylase
   4-methyl-5-(2-phosphooxyethyl)thiazole + 4-amino-2-methyl-5-(diphosphooxymethyl)pyrimidine + H+ => thiamine phosphate + diphosphate  (cytosol)
   Genes: EC042_4360
Subsystem: thiamine diphosphate biosynthesis IV (eukaryotes)

1. acyl-CoA thioesterase 2
   a 2,3,4-saturated fatty acyl CoA + H2O => a 2,3,4-saturated fatty acid + CoA + H+  (cytosol)
   Genes: (EC042_0490) or (EC042_0544)
Subsystem: acyl-CoA hydrolysis

1. Thioredoxin reductase
   an oxidized thioredoxin + NADPH + H+ => a reduced thioredoxin + NADP+  (cytosol)
   Genes: EC042_0980
Subsystem: thioredoxin pathway

1. Thiosulfate sulfurtransferase glpE
   thiosulfate + hydrogen cyanide => 2 H+ + sulfite + thiocyanate  (cytosol)
   Genes: (EC042_1922) or (EC042_3685)
Subsystem: thiosulfate disproportionation IV (rhodanese)

1. L-serine dehydratase 1
   L-threonine => ammonium + 2-oxobutanoate  (cytosol)
   Genes: (EC042_4150) or (EC042_2995) or (EC042_3404) or (EC042_3409) or (EC042_1979)
Subsystem: L-threonine degradation V

1. L-threonine 3-dehydrogenase
   L-threonine + NAD+ => L-2-amino-3-oxobutanoate + NADH + H+  (cytosol)
   Genes: EC042_3926
Subsystem: aminopropanol phosphate biosynthesis II

1. L-threonine 3-dehydrogenase
   L-threonine + NAD+ => L-2-amino-3-oxobutanoate + NADH + H+  (cytosol)
   Genes: EC042_3926
Subsystem: L-threonine degradation III (to methylglyoxal)

1. Low specificity L-threonine aldolase
   L-threonine <=> glycine + acetaldehyde  (cytosol)
   Genes: EC042_0962
Subsystem: L-threonine degradation IV

1. Low specificity L-threonine aldolase
   L-threonine <=> glycine + acetaldehyde  (cytosol)
   Genes: EC042_0962
Subsystem: glycine biosynthesis IV

1. alpha,alpha-trehalose-phosphate synthase [UDP-forming]
   UDP-α-D-glucose + D-glucopyranose 6-phosphate => α,α-trehalose 6-phosphate + UDP + H+  (cytosol)
   Genes: EC042_2060
2. Trehalose-phosphatase
   α,α-trehalose 6-phosphate + H2O => α,α-trehalose + phosphate  (cytosol)
   Genes: EC042_2061
Subsystem: trehalose biosynthesis I

1. Trehalose-phosphatase
   α,α-trehalose 6-phosphate + H2O => α,α-trehalose + phosphate  (cytosol)
   Genes: EC042_2061
Subsystem: trehalose biosynthesis II

1. Trehalose-phosphatase
   α,α-trehalose 6-phosphate + H2O => α,α-trehalose + phosphate  (cytosol)
   Genes: EC042_2061
Subsystem: trehalose biosynthesis III

1. Aspartate aminotransferase
   L-tryptophan + 2-oxoglutarate <=> (indol-3-yl)pyruvate + L-glutamate  (cytosol)
   Genes: (EC042_1019) or (EC042_4422)
Subsystem: L-tryptophan degradation XIII (Stickland reaction)

1. Aspartate aminotransferase
   L-tryptophan + 2-oxoglutarate <=> (indol-3-yl)pyruvate + L-glutamate  (cytosol)
   Genes: (EC042_1019) or (EC042_4422)
Subsystem: indole-3-acetate biosynthesis VI (bacteria)

1. Aspartate aminotransferase
   L-tryptophan + 2-oxoglutarate <=> (indol-3-yl)pyruvate + L-glutamate  (cytosol)
   Genes: (EC042_1019) or (EC042_4422)
Subsystem: L-tryptophan degradation IV (via indole-3-lactate)

1. Aspartate aminotransferase
   L-tryptophan + 2-oxoglutarate <=> (indol-3-yl)pyruvate + L-glutamate  (cytosol)
   Genes: (EC042_1019) or (EC042_4422)
Subsystem: L-tryptophan degradation VIII (to tryptophol)

1. Aspartate aminotransferase
   L-tryptophan + 2-oxoglutarate <=> (indol-3-yl)pyruvate + L-glutamate  (cytosol)
   Genes: (EC042_1019) or (EC042_4422)
Subsystem: indole-3-acetate biosynthesis II

1. Aspartate aminotransferase
   L-tyrosine + 2-oxoglutarate <=> 3-(4-hydroxyphenyl)pyruvate + L-glutamate  (cytosol)
   Genes: (EC042_1019) or (EC042_4422)
Subsystem: L-tyrosine degradation V (Stickland reaction)

1. Aspartate aminotransferase
   L-tyrosine + 2-oxoglutarate <=> 3-(4-hydroxyphenyl)pyruvate + L-glutamate  (cytosol)
   Genes: (EC042_1019) or (EC042_4422)
Subsystem: L-tyrosine degradation III

1. Aspartate aminotransferase
   L-tyrosine + 2-oxoglutarate <=> 3-(4-hydroxyphenyl)pyruvate + L-glutamate  (cytosol)
   Genes: (EC042_1019) or (EC042_4422)
Subsystem: rosmarinic acid biosynthesis I

1. Aspartate aminotransferase
   L-tyrosine + 2-oxoglutarate <=> 3-(4-hydroxyphenyl)pyruvate + L-glutamate  (cytosol)
   Genes: (EC042_1019) or (EC042_4422)
Subsystem: (S)-reticuline biosynthesis I

1. Aspartate aminotransferase
   L-tyrosine + 2-oxoglutarate <=> 3-(4-hydroxyphenyl)pyruvate + L-glutamate  (cytosol)
   Genes: (EC042_1019) or (EC042_4422)
Subsystem: L-tyrosine degradation I

1. Aspartate aminotransferase
   L-tyrosine + 2-oxoglutarate <=> 3-(4-hydroxyphenyl)pyruvate + L-glutamate  (cytosol)
   Genes: (EC042_1019) or (EC042_4422)
Subsystem: 4-hydroxyphenylpyruvate biosynthesis

1. Aspartate aminotransferase
   L-tyrosine + 2-oxoglutarate <=> 3-(4-hydroxyphenyl)pyruvate + L-glutamate  (cytosol)
   Genes: (EC042_1019) or (EC042_4422)
Subsystem: L-tyrosine degradation IV (to 4-methylphenol)

1. Aspartate aminotransferase
   L-tyrosine + 2-oxoglutarate <=> 3-(4-hydroxyphenyl)pyruvate + L-glutamate  (cytosol)
   Genes: (EC042_1019) or (EC042_4422)
Subsystem: L-tyrosine degradation II

1. Aspartate aminotransferase
   L-tyrosine + 2-oxoglutarate <=> 3-(4-hydroxyphenyl)pyruvate + L-glutamate  (cytosol)
   Genes: (EC042_1019) or (EC042_4422)
Subsystem: atromentin biosynthesis

1. Aspartate aminotransferase
   L-tyrosine + 2-oxoglutarate <=> 3-(4-hydroxyphenyl)pyruvate + L-glutamate  (cytosol)
   Genes: (EC042_1019) or (EC042_4422)
Subsystem: 4-hydroxybenzoate biosynthesis I (eukaryotes)

1. Aspartate aminotransferase
   L-tyrosine + 2-oxoglutarate <=> 3-(4-hydroxyphenyl)pyruvate + L-glutamate  (cytosol)
   Genes: (EC042_1019) or (EC042_4422)
Subsystem: L-tyrosine biosynthesis I

1. UDP-N-acetylglucosamine 2-epimerase
   UDP-N-acetyl-α-D-glucosamine <=> UDP-N-acetyl-α-D-mannosamine  (cytosol)
   Genes: EC042_4163
Subsystem: Escherichia coli serotype O:1B/Salmonella enterica serotype O:42 O antigen biosynthesis

1. UDP-N-acetylglucosamine 2-epimerase
   UDP-N-acetyl-α-D-glucosamine <=> UDP-N-acetyl-α-D-mannosamine  (cytosol)
   Genes: EC042_4163
2. UDP-N-acetyl-D-mannosamine dehydrogenase
   UDP-N-acetyl-α-D-mannosamine + 2 NAD+ + H2O => UDP-N-acetyl-α-D-mannosaminuronate + 2 NADH + 3 H+  (cytosol)
   Genes: EC042_4164
Subsystem: UDP-N-acetyl-alpha-D-mannosaminouronate biosynthesis

1. UDP-N-acetylglucosamine 2-epimerase
   UDP-N-acetyl-α-D-glucosamine <=> UDP-N-acetyl-α-D-mannosamine  (cytosol)
   Genes: EC042_4163
Subsystem: Salmonella enterica serotype O:54 O antigen biosynthesis

1. UDP-N-acetylglucosamine 2-epimerase
   UDP-N-acetyl-α-D-glucosamine <=> UDP-N-acetyl-α-D-mannosamine  (cytosol)
   Genes: EC042_4163
Subsystem: Escherichia coli serotype O:85/Salmonella enterica serotype O:17 O antigen biosynthesis

1. UDP-glucose 4-epimerase
   UDP-α-D-glucose <=> UDP-α-D-galactose  (cytosol)
   Genes: EC042_0779
Subsystem: colanic acid building blocks biosynthesis

1. UDP-glucose 4-epimerase
   UDP-α-D-glucose <=> UDP-α-D-galactose  (cytosol)
   Genes: EC042_0779
Subsystem: superpathway of UDP-glucose-derived O-antigen building blocks biosynthesis

1. UDP-glucose 4-epimerase
   UDP-α-D-glucose <=> UDP-α-D-galactose  (cytosol)
   Genes: EC042_0779
Subsystem: UDP-alpha-D-galactose biosynthesis

1. UDP-glucose 4-epimerase
   UDP-α-D-glucose <=> UDP-α-D-galactose  (cytosol)
   Genes: EC042_0779
Subsystem: mycolyl-arabinogalactan-peptidoglycan complex biosynthesis

1. UDP-glucose 6-dehydrogenase
   UDP-α-D-glucose + 2 NAD+ + H2O => UDP-α-D-glucuronate + 2 NADH + 3 H+  (cytosol)
   Genes: EC042_2271
Subsystem: UDP-alpha-D-glucuronate biosynthesis (from UDP-glucose)

1. UDP-glucose 6-dehydrogenase
   UDP-α-D-glucose + 2 NAD+ + H2O => UDP-α-D-glucuronate + 2 NADH + 3 H+  (cytosol)
   Genes: EC042_2271
Subsystem: teichuronic acid biosynthesis (B. subtilis 168)

1. Uracil phosphoribosyltransferase
   5-phospho-α-D-ribose 1-diphosphate + uracil => diphosphate + UMP  (cytosol)
   Genes: EC042_2699
Subsystem: pyrimidine nucleobases salvage I

1. Ureidoglycolate hydrolase
   (S)-ureidoglycolate => urea + glyoxylate  (cytosol)
   Genes: EC042_0549
Subsystem: allantoin degradation to glyoxylate I

1. Ureidoglycolate hydrolase
   (S)-ureidoglycolate => urea + glyoxylate  (cytosol)
   Genes: EC042_0549
Subsystem: allantoin degradation to glyoxylate III

1. Uroporphyrinogen decarboxylase
   uroporphyrinogen-III + 4 H+ => coproporphyrinogen III + 4 CO2  (cytosol)
   Genes: EC042_4364
Subsystem: 3,8-divinyl-chlorophyllide a biosynthesis I (aerobic, light-dependent)

1. Uroporphyrinogen decarboxylase
   uroporphyrinogen-III + 4 H+ => coproporphyrinogen III + 4 CO2  (cytosol)
   Genes: EC042_4364
Subsystem: 3,8-divinyl-chlorophyllide a biosynthesis III (aerobic, light independent)

1. Uroporphyrinogen decarboxylase
   uroporphyrinogen-III + 4 H+ => coproporphyrinogen III + 4 CO2  (cytosol)
   Genes: EC042_4364
Subsystem: heme b biosynthesis IV (Gram-positive bacteria)

1. Xanthosine phosphorylase
   xanthosine + phosphate => xanthine + α-D-ribose-1-phosphate  (cytosol)
   Genes: EC042_4881
2. Xanthine phosphoribosyltransferase
   xanthine + 5-phospho-α-D-ribose 1-diphosphate => XMP + diphosphate  (cytosol)
   Genes: EC042_0299
Subsystem: xanthine and xanthosine salvage

1. Xylose isomerase
   D-xylose <=> D-xylulose  (cytosol)
   Genes: EC042_3871
2. xylulose kinase (sugar kinase)
   D-xylulose + ATP => H+ + D-xylulose 5-phosphate + ADP  (cytosol)
   Genes: (EC042_3766) or (EC042_3870)
Subsystem: D-xylose degradation I

1. xylulose kinase (sugar kinase)
   D-xylulose + ATP => H+ + D-xylulose 5-phosphate + ADP  (cytosol)
   Genes: (EC042_3766) or (EC042_3870)
Subsystem: xylitol degradation

1. xylulose kinase (sugar kinase)
   D-xylulose + ATP => H+ + D-xylulose 5-phosphate + ADP  (cytosol)
   Genes: (EC042_3766) or (EC042_3870)
Subsystem: D-arabitol degradation